# De Novo Triacylglycerol Biosynthesis TG(14:1(9Z)/18:1(11Z)/22:0) (SMP0073231, PW074247)

Organism: Bos taurus
Category: Metabolic

## Summary
A triglyceride (TG, triacylglycerol, TAG, or triacylglyceride) is an ester derived from glycerol and three fatty acids. Triglycerides are the main constituents of body fat in humans and other animals, as well as vegetable fat. They are also present in the blood to enable the bidirectional transference of adipose fat and blood glucose from the liver, and are a major component of human skin oils (Wikipedia). De novo biosynthesis of triglycerides is also known as the phosphatidic acid pathway, and it is mainly associated with the liver and adipose tissue. All membrane-localized enzymes are coloured dark green in the image. First, dihydroxyacetone phosphate (or glycerone phosphate) from glycolysis is used by the cytosolic enzyme glycerol-3-phosphate dehydrogenase [NAD(+)] to synthesize sn-glycerol 3-phosphate. Second, the mitochondrial outer membrane enzyme glycerol-3-phosphate acyltransferase esterifies an acyl-group to the sn-1 position of sn-glycerol 3-phosphate to form 1-acyl-sn-glycerol 3-phosphate (lysophosphatidic acid or LPA). The next three steps are localized to the endoplasmic reticulum membrane. The enzyme 1-acyl-sn-glycerol-3-phosphate acyltransferase converts LPA into phosphatidic acid (1,2-diacyl-sn-glycerol 3-phosphate) by esterifying an acyl-group to the sn-2 position of the glycerol backbone. Next, magnesium-dependent phosphatidate phosphatase catalyzes the conversion of phosphatidic acid into diacylglycerol. Last, the enzyme diacylglycerol O-acyltransferase synthesizes triacylglycerol from diacylglycerol and a fatty acyl-CoA.

## Reactions and transport
1. NADH + Dihydroxyacetone phosphate + Hydrogen Ion => NAD + Glycerol 3-phosphate; catalyst: Glycerol-3-phosphate dehydrogenase [NAD(+)], cytoplasmic (GPD1)
2. Myristoleoyl-CoA + Glycerol 3-phosphate => Coenzyme A + LPA(14:1(9Z)/0:0); catalyst: Dihydroxyacetone phosphate acyltransferase (GNPAT)
3. Transport: LPA(14:1(9Z)/0:0) [Mitochondrial Outer Membrane] => LPA(14:1(9Z)/0:0) [Endoplasmic Reticulum Membrane]
4. LPA(14:1(9Z)/0:0) + cis-Vaccenoyl-CoA => Coenzyme A + PA(14:1(9Z)/18:1(11Z)); catalyst: 1-acyl-sn-glycerol-3-phosphate acyltransferase alpha (AGPAT1)
5. Water + PA(14:1(9Z)/18:1(11Z)) => DG(14:1(9Z)/18:1(11Z)/0:0) + Phosphate; catalyst: Lipin 1 (LPIN1)
6. DG(14:1(9Z)/18:1(11Z)/0:0) + Docosanoyl-CoA => Coenzyme A + TG(14:1(9Z)/18:1(11Z)/22:0); catalyst: Diacylglycerol O-acyltransferase 1 (DGAT1)

## Linked pathways
Glycolysis via Dihydroxyacetone phosphate

## Proteins
Glycerol-3-phosphate dehydrogenase [NAD(+)], cytoplasmic (GPD1, Q5EA88); Dihydroxyacetone phosphate acyltransferase (GNPAT, A4IF87); Lipin 1 (LPIN1, E1BPE8); Diacylglycerol O-acyltransferase 1 (DGAT1, Q8MK44); 1-acyl-sn-glycerol-3-phosphate acyltransferase alpha (AGPAT1, Q95JH2)

## Metabolites
Coenzyme A; DG(14:1(9Z)/18:1(11Z)/0:0); Dihydroxyacetone phosphate; Docosanoyl-CoA; Glycerol 3-phosphate; Hydrogen Ion; LPA(14:1(9Z)/0:0); Myristoleoyl-CoA; NAD; NADH; PA(14:1(9Z)/18:1(11Z)); Phosphate; TG(14:1(9Z)/18:1(11Z)/22:0); Water; cis-Vaccenoyl-CoA